Alanine and aspartate metabolism in Curtobacterium flaccumfaciens UCD AKU
Subsystem of AGORA2 Curtobacterium flaccumfaciens UCD AKU, a genome-scale metabolic model of Curtobacterium flaccumfaciens UCD AKU, version 2.01. It holds 11 reactions and 17 genes.

1. Alanine glyoxylate aminotransferase (irreversible) (AGTi), EC 2.6.1.44
   L-alanine + glyoxylate -> Glycine + Pyruvate  (cytosol)
   Genes: g.31863.CDS.1239 and g.31863.CDS.1239

2. Alanine dehydrogenase (EC 1.4.1.1) (ALAD_R)
   L-alanine + H2O + NAD+ <-> H+ + NADH + Ammonium + Pyruvate  (cytosol)
   Genes: g.31863.CDS.1567 or g.31863.CDS.1058

3. Alanine Racemase (ALAR), EC 5.1.1.1
   L-alanine <-> D-alanine  (cytosol)
   Genes: 1292022.3.901.peg or 1292022.3.902.peg

4. D-alanine--D-alanine ligase (EC 6.3.2.4) (ALAALA)
   2 D-alanine + ATP -> ADP + D-Alanyl-D-alanine + H+ + phosphate  (cytosol)

5. N-Acetyl-L-Aspartate Amidohydrolase (NACASPAH), EC 3.5.1.15
   N-acetyl-L-aspartate(2-) + H2O -> Acetate + L-aspartate  (cytosol)
   Genes: g.31863.CDS.1893

6. Argininosuccinate Synthase (ARGSS), EC 6.3.4.5
   L-aspartate + ATP + L-citrulline -> AMP + N(omega)-(L-Arginino)succinate + H+ + Diphosphate  (cytosol)
   Genes: 1292022.3.1031_23.peg or 1292022.3.970_23.peg

7. Argininosuccinate Lyase (ARGSL), EC 4.3.2.1
   N(omega)-(L-Arginino)succinate <-> L-arginine + Fumarate  (cytosol)
   Genes: 1292022.3.2572_25.peg or 1292022.3.969_26.peg

8. Asparagine Synthase (Glutamine-Hydrolysing) (ASNS1), EC 6.3.5.4
   L-aspartate + ATP + L-glutamine + H2O -> AMP + L-asparagine + L-glutamate + H+ + Diphosphate  (cytosol)
   Genes: 1292022.3.688_11.peg

9. L-Asparagine Amidohydrolase / Cyanoamino Acid Metabolism / Nitrogen Metabolism Ec:3.5.1.1 Ec:3.5.1.38 (r0127)
   L-asparagine + H2O -> L-aspartate + Ammonium  (cytosol)
   Genes: 1292022.3.1145_15.peg

10. L-aspartase (ASPT), EC 4.3.1.1
   L-aspartate -> Fumarate + Ammonium  (cytosol)
   Genes: 1292022.3.peg.1682

11. Aspartate Transaminase (ASPTA), EC 2.6.1.1
   2-Oxoglutarate + L-aspartate <-> L-glutamate + Oxaloacetate  (cytosol)
   Genes: 1292022.3.1634.peg or 1292022.3.2325.peg or 1292022.3.2757.peg or 1292022.3.3283.peg

Genes: g.31863.CDS.1239, g.31863.CDS.1567, g.31863.CDS.1058, 1292022.3.901.peg, 1292022.3.902.peg, 1292022.3.2572_25.peg, 1292022.3.969_26.peg, 1292022.3.1031_23.peg, 1292022.3.970_23.peg, 1292022.3.688_11.peg, 1292022.3.peg.1682, 1292022.3.1634.peg, 1292022.3.2325.peg, 1292022.3.2757.peg, 1292022.3.3283.peg, g.31863.CDS.1893, 1292022.3.1145_15.peg